Organism: Homo sapiens
Category: Metabolite Pathway / Metabolic

## Description
A triglyceride (TG, triacylglycerol, TAG, or triacylglyceride) is an ester derived from glycerol and three fatty acids. Triglycerides are the main constituents of body fat in humans and other animals, as well as vegetable fat. They are also present in the blood to enable the bidirectional transference of adipose fat and blood glucose from the liver, and are a major component of human skin oils. (Wikipedia) De novo biosynthesis of triglycerides is also known as the phosphatidic acid pathway, and it is mainly associated with the liver and adipose tissue. All membrane-localized enzymes are coloured dark green in the image. First, dihydroxyacetone phosphate (or glycerone phosphate) from glycolysis is used by the cytosolic enzyme glycerol-3-phosphate dehydrogenase [NAD(+)] to synthesize sn-glycerol 3-phosphate. Second, the mitochondrial outer membrane enzyme glycerol-3-phosphate acyltransferase esterifies an acyl-group to the sn-1 position of sn-glycerol 3-phosphate to form 1-acyl-sn-glycerol 3-phosphate (lysophosphatidic acid or LPA). The next three steps are localized to the endoplasmic reticulum membrane. The enzyme 1-acyl-sn-glycerol-3-phosphate acyltransferase converts LPA into phosphatidic acid (1,2-diacyl-sn-glycerol 3-phosphate) by esterifying an acyl-group to the sn-2 position of the glycerol backbone. Next, magnesium-dependent phosphatidate phosphatase catalyzes the conversion of phosphatidic acid into diacylglycerol. Last, the enzyme diacylglycerol O-acyltransferase synthesizes triacylglycerol from diacylglycerol and a fatty acyl-CoA.

## Proteins
Glycerol-3-phosphate acyltransferase 1, mitochondrial (GPAM, Q9HCL2); Glycerol-3-phosphate dehydrogenase [NAD(+)], cytoplasmic (GPD1, P21695); 1-acyl-sn-glycerol-3-phosphate acyltransferase alpha (AGPAT1, Q99943); Diacylglycerol O-acyltransferase 1 (DGAT1, O75907); Phosphatidate phosphatase LPIN1 (LPIN1, Q14693)

## Metabolites
Coenzyme A; DG(20:3(5Z,8Z,11Z)/14:0/0:0); Dihydroxyacetone phosphate; Docosadienoyl-CoA; Glycerol 3-phosphate; Hydrogen Ion; LPA(20:3(5Z,8Z,11Z)/0:0); Meadoyl-CoA; NAD; NADH; PA(20:3(5Z,8Z,11Z)/14:0); Phosphate; TG(20:3(5Z,8Z,11Z)/14:0/22:2(13Z,16Z)); Tetradecanoyl-CoA; Water

## Reactions and transport
1. NADH + Dihydroxyacetone phosphate + Hydrogen Ion => NAD + Glycerol 3-phosphate; catalyst: Glycerol-3-phosphate dehydrogenase [NAD(+)], cytoplasmic (GPD1)
2. Meadoyl-CoA + Glycerol 3-phosphate => Coenzyme A + LPA(20:3(5Z,8Z,11Z)/0:0); catalyst: Glycerol-3-phosphate acyltransferase 1, mitochondrial (GPAM)
3. Tetradecanoyl-CoA + LPA(20:3(5Z,8Z,11Z)/0:0) => Coenzyme A + PA(20:3(5Z,8Z,11Z)/14:0); catalyst: 1-acyl-sn-glycerol-3-phosphate acyltransferase alpha (AGPAT1)
4. Water + PA(20:3(5Z,8Z,11Z)/14:0) => DG(20:3(5Z,8Z,11Z)/14:0/0:0) + Phosphate; catalyst: Phosphatidate phosphatase LPIN1 (LPIN1)
5. DG(20:3(5Z,8Z,11Z)/14:0/0:0) + Docosadienoyl-CoA => Coenzyme A + TG(20:3(5Z,8Z,11Z)/14:0/22:2(13Z,16Z)); catalyst: Diacylglycerol O-acyltransferase 1 (DGAT1)

## Linked pathways
Glycolysis via Dihydroxyacetone phosphate

## References
PMID 18238778, PMID 21873652, PMID 16214399, PMID 8944226, PMID 24549054, PMID 7772607, PMID 14702039, PMID 17974005

Pathway: De Novo Triacylglycerol Biosynthesis TG(20:3(5Z,8Z,11Z)/14:0/22:2(13Z,16Z)) (SMP0023000, PW023875)